phosphatidylglycerol synthesis, chloroplast in an organism or community that the file does not name
Subsystem of Model Exported from COBRA Toolbox (emilpaulitz/PCM), a genome-scale metabolic model of an organism or community that the file does not name. It holds 6 reactions and 6 genes.

reaction | equation | compartment | EC | gene rule | PMID
palmitoyl-glycerolipid 3-E-desaturase | O2, oxygen [chloroplast] + 2 H+, proton [chloroplast] + 2 Reduced ferredoxin [chloroplast] + [GP0401] PG(18:1(9Z)/16:0), prokaryotic [chloroplastMembrane] -> 2 H2O, water [chloroplast] + 2 Oxidized ferredoxin [chloroplast] + [GP0401] PG(18:1(9Z)/16:1(3E)), prokaryotic [chloroplastMembrane] | several | 1.14.19.43 | ATAre_2_2G22520 | -
phosphatidylglycerol-phosphate phosphatase | H2O, water [chloroplast] + [GP0501] PGP(18:1(9Z)/16:0), prokaryotic [chloroplastMembrane] -> Orthophosphate [chloroplast] + [GP0401] PG(18:1(9Z)/16:0), prokaryotic [chloroplastMembrane] | several | 3.1.3.27 | ATAre_2_3G53780 | -
palmitoyl-glycerolipid 3-E-desaturase | O2, oxygen [chloroplast] + 2 H+, proton [chloroplast] + 2 Reduced ferredoxin [chloroplast] + [GP0401] PG(18:1(9Z)/16:0), prokaryotic [chloroplastMembrane] -> 2 H2O, water [chloroplast] + 2 Oxidized ferredoxin [chloroplast] + [GP0401] PG(18:1(9Z)/16:1(3E)), prokaryotic [chloroplastMembrane] | several | 1.14.19.43 | ATAre_2_4G33900 | -
omega-6 fatty acid desaturase, chloroplastic | O2, oxygen [chloroplast] + 2 H+, proton [chloroplast] + 2 Reduced ferredoxin [chloroplast] + [GP0401] PG(18:1(9Z)/16:1(3E)), prokaryotic [chloroplastMembrane] -> 2 H2O, water [chloroplast] + 2 Oxidized ferredoxin [chloroplast] + [GP0401] PG(18:2(9Z,12Z)/16:1(3E)), prokaryotic [chloroplastMembrane] | several | 1.14.19.23 | ATAre_2_4G37760 | -
sn-2 acyl-lipid omega-3 desaturase, chloroplastic | O2, oxygen [chloroplast] + 2 H+, proton [chloroplast] + 2 Reduced ferredoxin [chloroplast] + [GP0401] PG(18:2(9Z,12Z)/16:1(3E)), prokaryotic [chloroplastMembrane] -> 2 H2O, water [chloroplast] + 2 Oxidized ferredoxin [chloroplast] + [GP0401] PG(18:3(9Z,12Z,15Z)/16:1(3E)), prokaryotic [chloroplastMembrane] | several | 1.14.19.35 | ATAre_2_3G19980 | -
sn-2 acyl-lipid omega-3 desaturase, chloroplastic | O2, oxygen [chloroplast] + 2 H+, proton [chloroplast] + 2 Reduced ferredoxin [chloroplast] + [GP0401] PG(18:2(9Z,12Z)/16:1(3E)), prokaryotic [chloroplastMembrane] -> 2 H2O, water [chloroplast] + 2 Oxidized ferredoxin [chloroplast] + [GP0401] PG(18:3(9Z,12Z,15Z)/16:1(3E)), prokaryotic [chloroplastMembrane] | several | 1.14.19.35 | ATAre_2_5G14340 | -

Genes: ATAre_2_2G22520, ATAre_2_4G33900, ATAre_2_4G37760, ATAre_2_3G19980, ATAre_2_5G14340, ATAre_2_3G53780